A KEGG organism pathway
Organism: Ornithinimicrobium cryptoxanthini (Prokaryotes > Bacteria > Actinomycetota > Ornithinimicrobium) (part 1 of 2)
Genes are placed on KEGG's reference pathway by orthology. The organism may not use every step.

[Reaction sequence 1 (genes listed for only part of it)]
Step 1: Catechol <=> 2-Hydroxymuconate semialdehyde. Catechol + Oxygen <=> 2-Hydroxymuconate semialdehyde (R00816, EC 1.13.11.2). Catalysed by catechol 2,3-dioxygenase: NF557_06960.
Step 2: 2-Hydroxymuconate semialdehyde <=> 2-Hydroxymuconate. 2-Hydroxymuconate semialdehyde + NAD+ + H2O <=> 2-Hydroxymuconate + NADH + H+ (R02762, EC 1.2.1.85). Catalysed by aminomuconate-semialdehyde/2-hydroxymuconate-6-semialdehyde dehydrogenase: NF557_14850, NF557_15610.
Step 3: 2-Hydroxymuconate <=> gamma-Oxalocrotonate (R03966, EC 5.3.2.6). Catalysed by 4-oxalocrotonate tautomerase: NF557_15595.
Step 4: gamma-Oxalocrotonate <=> 2-Hydroxy-2,4-pentadienoate. gamma-Oxalocrotonate <=> 2-Hydroxy-2,4-pentadienoate + CO2 (R02602, EC 4.1.1.77). Catalysed by 2-oxo-3-hexenedioate decarboxylase: NF557_14855, NF557_15600.
- Alternative to steps 2-4: 2-Hydroxymuconate semialdehyde <=> 2-Hydroxy-2,4-pentadienoate. 2-Hydroxy-2,4-pentadienoate + Formate <=> 2-Hydroxymuconate semialdehyde + H2O (R02604, EC 3.7.1.9). Catalysed by 2-hydroxymuconate-semialdehyde hydrolase: NF557_14820.
Step 5: 2-Hydroxy-2,4-pentadienoate <=> 4-Hydroxy-2-oxopentanoate. 2-Hydroxy-2,4-pentadienoate + H2O <=> 4-Hydroxy-2-oxopentanoate (R02601, EC 4.2.1.80). Catalysed by 2-keto-4-pentenoate hydratase: NF557_14830, NF557_14870, NF557_15605.
Step 6: 4-Hydroxy-2-oxopentanoate <=> Pyruvate + Acetaldehyde. Acetaldehyde + Pyruvate <=> 4-Hydroxy-2-oxopentanoate (R00750, EC 4.1.3.39). Catalysed by 4-hydroxy 2-oxovalerate aldolase: dmpG (NF557_14860), dmpG (NF557_15615).
Step 7: Acetaldehyde <=> Acetyl-CoA. Acetaldehyde + CoA + NAD+ <=> Acetyl-CoA + NADH + H+ (R00228, EC 1.2.1.10). Catalysed by acetaldehyde dehydrogenase: NF557_14865, NF557_15620.
Step 8: New starting compound: 4-Methylcatechol <=> 2-Hydroxy-5-methyl-cis,cis-muconic semialdehyde. 4-Methylcatechol + Oxygen <=> 2-Hydroxy-5-methyl-cis,cis-muconic semialdehyde (R05295, EC 1.13.11.2). Catalysed by catechol 2,3-dioxygenase: NF557_06960.
Step 9: 2-Hydroxy-5-methyl-cis,cis-muconic semialdehyde <=> 2-Hydroxy-5-methyl-cis,cis-muconate. 2-Hydroxy-5-methyl-cis,cis-muconic semialdehyde + NAD+ + H2O <=> 2-Hydroxy-5-methyl-cis,cis-muconate + NADH + H+ (R05353, EC 1.2.1.85). Catalysed by aminomuconate-semialdehyde/2-hydroxymuconate-6-semialdehyde dehydrogenase: NF557_14850, NF557_15610.
Step 10: 2-Hydroxy-5-methyl-cis,cis-muconate <=> 2-Oxo-5-methyl-cis-muconate (R05389, EC 5.3.2.6). Catalysed by 4-oxalocrotonate tautomerase: NF557_15595.
Step 11: 2-Oxo-5-methyl-cis-muconate <=> 2-Hydroxy-cis-hex-2,4-dienoate. 2-Oxo-5-methyl-cis-muconate <=> 2-Hydroxy-cis-hex-2,4-dienoate + CO2 (R05374, EC 4.1.1.77). Catalysed by 2-oxo-3-hexenedioate decarboxylase: NF557_14855, NF557_15600.
- Alternative to steps 9-11: 2-Hydroxy-5-methyl-cis,cis-muconic semialdehyde <=> 2-Hydroxy-cis-hex-2,4-dienoate. 2-Hydroxy-5-methyl-cis,cis-muconic semialdehyde + H2O <=> Formate + 2-Hydroxy-cis-hex-2,4-dienoate (R05865, EC 3.7.1.9). Catalysed by 2-hydroxymuconate-semialdehyde hydrolase: NF557_14820.
Step 12: 2-Hydroxy-cis-hex-2,4-dienoate <=> 4-Hydroxy-2-oxohexanoic acid. Reaction R05864. No gene is listed for this step.
Step 13: 4-Hydroxy-2-oxohexanoic acid <=> Pyruvate + Propanal. Reaction R05298. No gene is listed for this step.
Step 14: Propanal <=> Propanoyl-CoA. Reaction R09097. No gene is listed for this step.

[Reaction sequence 2]
Step 1: beta-D-Glucose 6-phosphate <=> D-Glucono-1,5-lactone 6-phosphate. beta-D-Glucose 6-phosphate + NADP+ <=> D-Glucono-1,5-lactone 6-phosphate + NADPH + H+ (R02736, EC 1.1.1.363, 1.1.1.49). Catalysed by glucose-6-phosphate 1-dehydrogenase: zwf (NF557_09620), NF557_16670. Alternatively: beta-D-Glucose 6-phosphate + NAD+ <=> D-Glucono-1,5-lactone 6-phosphate + NADH + H+ (R10907, EC 1.1.1.363). Catalysed by glucose-6-phosphate 1-dehydrogenase: zwf, NF557_16670.
Step 2: D-Glucono-1,5-lactone 6-phosphate <=> 6-Phospho-D-gluconate. D-Glucono-1,5-lactone 6-phosphate + H2O <=> 6-Phospho-D-gluconate (R02035, EC 3.1.1.31). Catalysed by 6-phosphogluconolactonase: NF557_07530.
Step 3: 6-Phospho-D-gluconate <=> D-Ribulose 5-phosphate. 6-Phospho-D-gluconate + NADP+ <=> D-Ribulose 5-phosphate + CO2 + NADPH + H+ (R01528, EC 1.1.1.44). Catalysed by 6-phosphogluconate dehydrogenase: gnd (NF557_00015), gndA (NF557_15185). Alternatively: 6-Phospho-D-gluconate + NAD+ <=> D-Ribulose 5-phosphate + CO2 + NADH + H+ (R10221, EC 1.1.1.343). Catalysed by 6-phosphogluconate dehydrogenase: gnd, gndA.
Step 4: D-Ribulose 5-phosphate <=> D-Xylulose 5-phosphate (R01529, EC 5.1.3.1). Catalysed by ribulose-phosphate 3-epimerase: rpe (NF557_09840).
Step 5: From the product of step 3: D-Ribulose 5-phosphate <=> D-Ribose 5-phosphate. D-Ribose 5-phosphate <=> D-Ribulose 5-phosphate (R01056, EC 5.3.1.6). Catalysed by ribose 5-phosphate isomerase B: NF557_00640, NF557_12625.
Step 6: D-Ribose 5-phosphate + D-Xylulose 5-phosphate <=> Sedoheptulose 7-phosphate + D-Glyceraldehyde 3-phosphate. Sedoheptulose 7-phosphate + D-Glyceraldehyde 3-phosphate <=> D-Ribose 5-phosphate + D-Xylulose 5-phosphate (R01641, EC 2.2.1.1). Catalysed by transketolase: tkt (NF557_09605).
Step 7: Sedoheptulose 7-phosphate + D-Glyceraldehyde 3-phosphate <=> D-Erythrose 4-phosphate + D-Fructose 6-phosphate (R08575, EC 2.2.1.2). Catalysed by transaldolase: tal (NF557_09610).
Step 8: D-Erythrose 4-phosphate + D-Xylulose 5-phosphate <=> D-Fructose 6-phosphate + D-Glyceraldehyde 3-phosphate. D-Fructose 6-phosphate + D-Glyceraldehyde 3-phosphate <=> D-Erythrose 4-phosphate + D-Xylulose 5-phosphate (R01067, EC 2.2.1.1). Catalysed by transketolase: tkt.
Step 9: D-Fructose 6-phosphate <=> alpha-D-Glucose 6-phosphate. alpha-D-Glucose 6-phosphate <=> D-Fructose 6-phosphate (R13199, EC 5.3.1.9). Catalysed by glucose-6-phosphate isomerase: NF557_09615.
Step 10: alpha-D-Glucose 6-phosphate <=> beta-D-Glucose 6-phosphate (R02739, EC 5.1.3.15, 5.3.1.9). Catalysed by glucose-6-phosphate 1-epimerase: NF557_08870; glucose-6-phosphate isomerase: NF557_09615.

[Reaction sequence 3]
Step 1: Acetyl-CoA <=> Acetyl phosphate. Acetyl-CoA + Orthophosphate <=> CoA + Acetyl phosphate (R00230, EC 2.3.1.8). Catalysed by phosphate acetyltransferase: pta (NF557_07725).
Step 2: Acetyl phosphate <=> Acetate. ATP + Acetate <=> ADP + Acetyl phosphate (R00315, EC 2.7.2.1). Catalysed by acetate kinase: NF557_07720.

[Reaction sequence 4]
Step 1: Phosphoenolpyruvate + CO2 <=> Oxaloacetate. Orthophosphate + Oxaloacetate <=> H2O + Phosphoenolpyruvate + CO2 (R00345, EC 4.1.1.31). Catalysed by phosphoenolpyruvate carboxylase: ppc (NF557_12400).
Step 2: Oxaloacetate <=> (S)-Malate. (S)-Malate + NAD+ <=> Oxaloacetate + NADH + H+ (R00342, EC 1.1.1.37). Catalysed by malate dehydrogenase: NF557_04585.

[Reaction sequence 5 (genes listed for only part of it)]
Step 1: Acetyl-CoA <=> Pyruvate. 2 Reduced ferredoxin + Acetyl-CoA + CO2 + 2 H+ <=> 2 Oxidized ferredoxin + Pyruvate + CoA (R01196, EC 1.2.7.11). Catalysed by 2-oxoglutarate/2-oxoacid ferredoxin oxidoreductase subunit alpha: NF557_03235; 2-oxoglutarate/2-oxoacid ferredoxin oxidoreductase subunit beta: NF557_03230.
Step 2: Pyruvate <=> Phosphoenolpyruvate. ATP + Pyruvate + Orthophosphate <=> AMP + Phosphoenolpyruvate + Diphosphate (R00206, EC 2.7.9.1). Catalysed by pyruvate, orthophosphate dikinase: ppdK (NF557_11590).
Step 3: Phosphoenolpyruvate <=> Oxaloacetate. Reaction R00345 (ppc), as in step 1 of reaction sequence 4.
Step 4: Oxaloacetate <=> (S)-Malate. Reaction R00342 (NF557_04585), as in step 2 of reaction sequence 4.
Step 5: (S)-Malate <=> Fumarate. (S)-Malate <=> Fumarate + H2O (R01082, EC 4.2.1.2). Catalysed by fumarate hydratase, class I: NF557_03850; fumarate hydratase, class II: NF557_14155.
Step 6: Fumarate <=> Succinate. Quinone + Succinate <=> Hydroquinone + Fumarate (R02164, EC 1.3.5.1). Catalysed by succinate dehydrogenase flavoprotein subunit: NF557_14565; succinate dehydrogenase iron-sulfur subunit: NF557_14560; succinate dehydrogenase cytochrome b subunit: NF557_14570.
Step 7: Succinate <=> Succinyl-CoA. ATP + Succinate + CoA <=> ADP + Orthophosphate + Succinyl-CoA (R00405, EC 6.2.1.5). Catalysed by succinyl-CoA synthetase alpha subunit: sucD (NF557_04545); succinyl-CoA synthetase beta subunit: sucC (NF557_04540).
Step 8: Succinyl-CoA <=> 2-Oxoglutarate. 2 Reduced ferredoxin + Succinyl-CoA + CO2 + 2 H+ <=> 2 Oxidized ferredoxin + 2-Oxoglutarate + CoA (R01197, EC 1.2.7.11, 1.2.7.3). Catalysed by 2-oxoglutarate/2-oxoacid ferredoxin oxidoreductase subunit alpha: NF557_03235; 2-oxoglutarate/2-oxoacid ferredoxin oxidoreductase subunit beta: NF557_03230.
Step 9: 2-Oxoglutarate <=> Isocitrate. Isocitrate + NADP+ <=> 2-Oxoglutarate + CO2 + NADPH + H+ (R00267, EC 1.1.1.42). Catalysed by isocitrate dehydrogenase: NF557_04590.
Step 10: Isocitrate <=> cis-Aconitate. Isocitrate <=> cis-Aconitate + H2O (R01900, EC 4.2.1.3). Catalysed by aconitate hydratase: NF557_06955.
Step 11: cis-Aconitate <=> Citrate. Citrate <=> cis-Aconitate + H2O (R01325, EC 4.2.1.3). Catalysed by aconitate hydratase: NF557_06955.
Step 12: Citrate <=> (3S)-Citryl-CoA. Reaction R01322. No gene is listed for this step.
Step 13: (3S)-Citryl-CoA <=> Oxaloacetate + Acetyl-CoA. Reaction R00354. No gene is listed for this step.

[Reaction sequence 6 (genes listed for only part of it)]
Step 1: CO2 + D-Ribulose 1,5-bisphosphate <=> 3-Phospho-D-glycerate. Reaction R00024. No gene is listed for this step.
Step 2: 3-Phospho-D-glycerate <=> 3-Phospho-D-glyceroyl phosphate. ATP + 3-Phospho-D-glycerate <=> ADP + 3-Phospho-D-glyceroyl phosphate (R01512, EC 2.7.2.3). Catalysed by phosphoglycerate kinase: NF557_09645.
Step 3: 3-Phospho-D-glyceroyl phosphate <=> D-Glyceraldehyde 3-phosphate. D-Glyceraldehyde 3-phosphate + Orthophosphate + NAD+ <=> 3-Phospho-D-glyceroyl phosphate + NADH + H+ (R01061, EC 1.2.1.12). Catalysed by glyceraldehyde 3-phosphate dehydrogenase (phosphorylating): gap (NF557_09650).
Step 4: D-Glyceraldehyde 3-phosphate <=> Glycerone phosphate (R01015, EC 5.3.1.1). Catalysed by triosephosphate isomerase (TIM): tpiA (NF557_09640).
Step 5: D-Glyceraldehyde 3-phosphate + Glycerone phosphate <=> D-Fructose 1,6-bisphosphate. D-Fructose 1,6-bisphosphate <=> Glycerone phosphate + D-Glyceraldehyde 3-phosphate (R01068, EC 4.1.2.13). Catalysed by fructose-bisphosphate aldolase, class II: fbaA (NF557_01395).
Step 6: D-Fructose 1,6-bisphosphate <=> D-Fructose 6-phosphate. D-Fructose 1,6-bisphosphate + H2O <=> D-Fructose 6-phosphate + Orthophosphate (R00762, EC 3.1.3.11). Catalysed by fructose-1,6-bisphosphatase II: glpX (NF557_03880).
Step 7: D-Fructose 6-phosphate + D-Glyceraldehyde 3-phosphate <=> D-Erythrose 4-phosphate + D-Xylulose 5-phosphate. Reaction R01067 (tkt), as in step 8 of reaction sequence 2.
Step 8: D-Erythrose 4-phosphate + Glycerone phosphate <=> Sedoheptulose 1,7-bisphosphate. Sedoheptulose 1,7-bisphosphate <=> Glycerone phosphate + D-Erythrose 4-phosphate (R01829, EC 4.1.2.13). Catalysed by fructose-bisphosphate aldolase, class II: fbaA.
Step 9: From the product of step 7: D-Erythrose 4-phosphate + D-Fructose 6-phosphate <=> Sedoheptulose 7-phosphate + D-Glyceraldehyde 3-phosphate. Reaction R08575 (tal), as in step 7 of reaction sequence 2.
Step 10: From the product of step 8: Sedoheptulose 1,7-bisphosphate <=> Sedoheptulose 7-phosphate. Reaction R01845. No gene is listed for this step.
Step 11: Sedoheptulose 7-phosphate + D-Glyceraldehyde 3-phosphate <=> D-Ribose 5-phosphate + D-Xylulose 5-phosphate. Reaction R01641 (tkt), as in step 6 of reaction sequence 2.
Step 12: D-Ribose 5-phosphate <=> D-Ribulose 5-phosphate. Reaction R01056 (NF557_00640, NF557_12625), as in step 5 of reaction sequence 2.
Step 13: From the product of step 11: D-Xylulose 5-phosphate <=> D-Ribulose 5-phosphate. Reaction R01529 (rpe), as in step 4 of reaction sequence 2.
Step 14: D-Ribulose 5-phosphate <=> D-Ribulose 1,5-bisphosphate. Reaction R01523. No gene is listed for this step.

[Reaction sequence 7 (genes listed for only part of it)]
Step 1: Phenylacetic acid <=> Phenylacetyl-CoA. Reaction R02539. No gene is listed for this step.
Step 2: Phenylacetyl-CoA <=> 2-(1,2-Epoxy-1,2-dihydrophenyl)acetyl-CoA. Phenylacetyl-CoA + Oxygen + NADPH + H+ <=> 2-(1,2-Epoxy-1,2-dihydrophenyl)acetyl-CoA + H2O + NADP+ (R09838, EC 1.14.13.149). Catalysed by ring-1,2-phenylacetyl-CoA epoxidase subunit PaaA: paaA (NF557_12325); ring-1,2-phenylacetyl-CoA epoxidase subunit PaaB: paaB (NF557_12320); ring-1,2-phenylacetyl-CoA epoxidase subunit PaaC: paaC (NF557_12315); ring-1,2-phenylacetyl-CoA epoxidase subunit PaaD: paaJ (NF557_12310); ring-1,2-phenylacetyl-CoA epoxidase subunit PaaE: paaK (NF557_12305).
Step 3: 2-(1,2-Epoxy-1,2-dihydrophenyl)acetyl-CoA <=> 2-Oxepin-2(3H)-ylideneacetyl-CoA (R09837, EC 5.3.3.18). Catalysed by 2-(1,2-epoxy-1,2-dihydrophenyl)acetyl-CoA isomerase: NF557_04120.
Step 4: 2-Oxepin-2(3H)-ylideneacetyl-CoA <=> 3-Oxo-5,6-dehydrosuberyl-CoA semialdehyde. Reaction R09836. No gene is listed for this step.
Step 5: 3-Oxo-5,6-dehydrosuberyl-CoA semialdehyde <=> 3-Oxo-5,6-dehydrosuberyl-CoA. Reaction R09820. No gene is listed for this step.
Step 6: 3-Oxo-5,6-dehydrosuberyl-CoA <=> 5-Carboxy-2-pentenoyl-CoA. 3-Oxo-5,6-dehydrosuberyl-CoA + CoA <=> 5-Carboxy-2-pentenoyl-CoA + Acetyl-CoA (R09839, EC 2.3.1.223). Catalysed by 2-(1,2-epoxy-1,2-dihydrophenyl)acetyl-CoA isomerase: NF557_04120.
Step 7: 5-Carboxy-2-pentenoyl-CoA <=> (3S)-3-Hydroxyadipyl-CoA. 5-Carboxy-2-pentenoyl-CoA + H2O <=> (3S)-3-Hydroxyadipyl-CoA (R06942, EC 4.2.1.17). Catalysed by enoyl-CoA hydratase: NF557_13450.
Step 8: (3S)-3-Hydroxyadipyl-CoA <=> 3-Oxoadipyl-CoA. (3S)-3-Hydroxyadipyl-CoA + NAD+ <=> 3-Oxoadipyl-CoA + NADH + H+ (R06941, EC 1.1.1.157). Catalysed by 3-hydroxybutyryl-CoA dehydrogenase: NF557_00810, NF557_13875.
Step 9: 3-Oxoadipyl-CoA <=> Succinyl-CoA. Reaction R00829. No gene is listed for this step.

[Reaction sequence 8 (genes listed for only part of it)]
Step 1: 5-Amino-6-(1-D-ribitylamino)uracil <=> 5-Amino-5-(4-hydroxybenzyl)-6-(D-ribitylimino)-5,6-dihydrouracil. Reaction R12161. No gene is listed for this step.
Step 2: 5-Amino-5-(4-hydroxybenzyl)-6-(D-ribitylimino)-5,6-dihydrouracil <=> 7,8-Didemethyl-8-hydroxy-5-deazariboflavin. Reaction R12162. No gene is listed for this step.
Step 3: New starting compound: (2S)-2-Phospholactate <=> (2S)-Lactyl-2-diphospho-5'-guanosine. (2S)-2-Phospholactate + GTP <=> (2S)-Lactyl-2-diphospho-5'-guanosine + Diphosphate (R09397, EC 2.7.7.68). Catalysed by 2-phospho-L-lactate/phosphoenolpyruvate guanylyltransferase: cofC (NF557_11370).
Step 4: (2S)-Lactyl-2-diphospho-5'-guanosine + 7,8-Didemethyl-8-hydroxy-5-deazariboflavin <=> Coenzyme F420-0. 7,8-Didemethyl-8-hydroxy-5-deazariboflavin + (2S)-Lactyl-2-diphospho-5'-guanosine <=> Coenzyme F420-0 + GMP (R09398, EC 2.7.8.28). Catalysed by LPPG:FO 2-phospho-L-lactate transferase: cofD (NF557_11780).
Step 5: Coenzyme F420-0 <=> Coenzyme F420-1. Coenzyme F420-0 + GTP + L-Glutamate <=> Coenzyme F420-1 + GDP + Orthophosphate (R09399, EC 6.3.2.31). Catalysed by dehydro coenzyme F420 reductase / coenzyme F420-0:L-glutamate ligase / coenzyme F420-1:gamma-L-glutamate ligase: NF557_11785.
Step 6: Coenzyme F420-1 <=> Coenzyme F420. Coenzyme F420-1 + GTP + L-Glutamate <=> Coenzyme F420 + GDP + Orthophosphate (R09400, EC 6.3.2.34). Catalysed by dehydro coenzyme F420 reductase / coenzyme F420-0:L-glutamate ligase / coenzyme F420-1:gamma-L-glutamate ligase: NF557_11785.

[Reaction sequence 9 (genes listed for only part of it)]
Step 1: Nitrate <=> Nitrite. Nitrite + Acceptor + H2O <=> Nitrate + Reduced acceptor (R00798, EC 1.7.99.-). Catalysed by nitrate reductase / nitrite oxidoreductase, alpha subunit: NF557_08570; nitrate reductase / nitrite oxidoreductase, beta subunit: narH (NF557_08575); nitrate reductase gamma subunit: narI (NF557_08585).
Step 2: Nitrite <=> Nitric oxide. Nitric oxide + H2O + Ferricytochrome c <=> Nitrite + Ferrocytochrome c + H+ (R00783, EC 1.7.2.1). Catalysed by nitrite reductase (NO-forming): NF557_08530. Alternatively: Nitric oxide + H2O + Oxidized azurin <=> Nitrite + Reduced azurin + H+ (R00785, EC 1.7.2.1). Catalysed by nitrite reductase (NO-forming): NF557_08530.
Step 3: Nitric oxide <=> Nitrous oxide. Reaction R00294. No gene is listed for this step.
Step 4: Nitrous oxide <=> Nitrogen. Reaction R02804. No gene is listed for this step.

[Reaction sequence 10 (genes listed for only part of it)]
Step 1: Catechol <=> cis,cis-Muconate. Catechol + Oxygen <=> cis,cis-Muconate (R00817, EC 1.13.11.1). Catalysed by catechol 1,2-dioxygenase: catA (NF557_05675).
Step 2: cis,cis-Muconate <=> (S)-5-Oxo-2,5-dihydrofuran-2-acetate. Reaction R06989. No gene is listed for this step.
Step 3: (S)-5-Oxo-2,5-dihydrofuran-2-acetate <=> 2-Oxo-2,3-dihydrofuran-5-acetate (R06990, EC 5.3.3.4). Catalysed by muconolactone D-isomerase: catC (NF557_05680).
Step 4: 2-Oxo-2,3-dihydrofuran-5-acetate <=> 3-Oxoadipate. 2-Oxo-2,3-dihydrofuran-5-acetate + H2O <=> 3-Oxoadipate (R02991, EC 3.1.1.24). Catalysed by 3-oxoadipate enol-lactonase: pcaD (NF557_05690).

[Further reactions]
- Acetyl-CoA <=> Malonyl-CoA. ATP + Acetyl-CoA + HCO3- <=> ADP + Orthophosphate + Malonyl-CoA (R00742, EC 6.4.1.2). Catalysed by acetyl-CoA/propionyl-CoA/long-chain acyl-CoA carboxylase, biotin carboxylase, biotin carboxyl carrier protein: NF557_04805.
- 3-Hydroxypropionyl-CoA <=> Propenoyl-CoA. 3-Hydroxypropionyl-CoA <=> Propenoyl-CoA + H2O (R03045, EC 4.2.1.17). Catalysed by enoyl-CoA hydratase: NF557_13450.
- Propanoyl-CoA <=> (S)-Methylmalonyl-CoA. ATP + Propanoyl-CoA + HCO3- <=> ADP + Orthophosphate + (S)-Methylmalonyl-CoA (R01859, EC 6.4.1.3). Catalysed by acetyl-CoA/propionyl-CoA/long-chain acyl-CoA carboxylase, biotin carboxylase, biotin carboxyl carrier protein: NF557_04805; propionyl-CoA/long-chain acyl-CoA carboxylase carboxyl transferase subunit: NF557_04885.
- (S)-Methylmalonyl-CoA <=> (R)-Methylmalonyl-CoA. (R)-Methylmalonyl-CoA <=> (S)-Methylmalonyl-CoA (R02765, EC 5.1.99.1). Catalysed by methylmalonyl-CoA/ethylmalonyl-CoA epimerase: mce (NF557_13860).
- (R)-Methylmalonyl-CoA <=> Succinyl-CoA (R00833, EC 5.4.99.2). Catalysed by methylmalonyl-CoA mutase: NF557_04950, scpA (NF557_04955).
- 3-Methylfumaryl-CoA <=> (3S)-Citramalyl-CoA. 3-Methylfumaryl-CoA + H2O <=> (3S)-Citramalyl-CoA (R09282, EC 4.2.1.153). Catalysed by 3-methylfumaryl-CoA hydratase: NF557_15920.
- Crotonoyl-CoA <=> (S)-3-Hydroxybutanoyl-CoA. (S)-3-Hydroxybutanoyl-CoA <=> Crotonoyl-CoA + H2O (R03026, EC 4.2.1.17). Catalysed by enoyl-CoA hydratase: NF557_13450.
- Acetoacetyl-CoA <=> Acetyl-CoA. 2 Acetyl-CoA <=> CoA + Acetoacetyl-CoA (R00238, EC 2.3.1.9). Catalysed by acetyl-CoA C-acetyltransferase: NF557_03365, NF557_05685, NF557_13530, NF557_14300.
- Acetoacetyl-CoA <=> (R)-3-Hydroxybutanoyl-CoA. (R)-3-Hydroxybutanoyl-CoA + NADP+ <=> Acetoacetyl-CoA + NADPH + H+ (R01977, EC 1.1.1.36). Catalysed by acetoacetyl-CoA reductase: phbB (NF557_07565), NF557_14475.
- (2S)-Ethylmalonyl-CoA <=> (2R)-Ethylmalonyl-CoA (R09979, EC 5.1.99.1). Catalysed by methylmalonyl-CoA/ethylmalonyl-CoA epimerase: mce.
- Oxaloacetate + Acetyl-CoA <=> Citrate. Citrate + CoA <=> Acetyl-CoA + H2O + Oxaloacetate (R00351, EC 2.3.3.1). Catalysed by citrate synthase: NF557_04085.
- Isocitrate <=> Oxalosuccinate. Isocitrate + NADP+ <=> Oxalosuccinate + NADPH + H+ (R01899, EC 1.1.1.42). Catalysed by isocitrate dehydrogenase: NF557_04590.
- Oxalosuccinate <=> 2-Oxoglutarate. Oxalosuccinate <=> 2-Oxoglutarate + CO2 (R00268, EC 1.1.1.42). Catalysed by isocitrate dehydrogenase: NF557_04590.
- 2-Oxoglutarate <=> L-Glutamate. L-Glutamate + NADP+ + H2O <=> 2-Oxoglutarate + Ammonia + NADPH + H+ (R00248, EC 1.4.1.13, 1.4.1.4). Catalysed by glutamate dehydrogenase (NADP+): gdhA (NF557_06750); glutamate synthase (NADPH) large chain: gltB (NF557_09680); glutamate synthase (NADPH) small chain: NF557_09685.
- 5-Oxopentanoate <=> Glutarate. 5-Oxopentanoate + NAD+ + H2O <=> Glutarate + NADH + H+ (R02401, EC 1.2.1.20). Catalysed by succinate-semialdehyde dehydrogenase / glutarate-semialdehyde dehydrogenase: NF557_06645.
- Glutaryl-CoA <=> Crotonoyl-CoA. Glutaryl-CoA + Electron-transferring flavoprotein <=> Crotonoyl-CoA + Reduced electron-transferring flavoprotein + CO2 (R02488, EC 1.3.8.6). Catalysed by glutaryl-CoA dehydrogenase: NF557_13200, NF557_13575.
- Glycine <=> L-Serine. 5,10-Methylenetetrahydrofolate + Glycine + H2O <=> Tetrahydrofolate + L-Serine (R00945, EC 2.1.2.1). Catalysed by glycine hydroxymethyltransferase: NF557_13960.
- D-Glycerate <=> 2-Phospho-D-glycerate. D-Glycerate + ATP <=> 2-Phospho-D-glycerate + ADP (R08572, EC 2.7.1.165). Catalysed by glycerate 2-kinase: NF557_06355, NF557_06420.
- 2-Phospho-D-glycerate <=> Phosphoenolpyruvate. 2-Phospho-D-glycerate <=> Phosphoenolpyruvate + H2O (R00658, EC 4.2.1.11). Catalysed by enolase 1/2/3: eno (NF557_14370).
- trans-Cinnamate <=> cis-3-(3-Carboxyethenyl)-3,5-cyclohexadiene-1,2-diol. trans-Cinnamate + Oxygen + NADH + H+ <=> cis-3-(3-Carboxyethenyl)-3,5-cyclohexadiene-1,2-diol + NAD+ (R06783, EC 1.14.12.19). Catalysed by 3-phenylpropionate/trans-cinnamate dioxygenase ferredoxin reductase component: NF557_06970; 3-phenylpropionate/trans-cinnamate dioxygenase ferredoxin component: NF557_09565.
- cis-2,3-Dihydro-2,3-dihydroxybiphenyl <=> Biphenyl-2,3-diol. cis-2,3-Dihydro-2,3-dihydroxybiphenyl + NAD+ <=> Biphenyl-2,3-diol + NADH + H+ (R05239, EC 1.3.1.56). Catalysed by cis-2,3-dihydrobiphenyl-2,3-diol dehydrogenase: hcaB (NF557_09240).
- cis-2,3-Dihydro-2,3-dihydroxy-4'-chlorobiphenyl <=> 2,3-Dihydroxy-4'-chlorobiphenyl. cis-2,3-Dihydro-2,3-dihydroxy-4'-chlorobiphenyl + NAD+ <=> 2,3-Dihydroxy-4'-chlorobiphenyl + NADH + H+ (R05241, EC 1.3.1.56). Catalysed by cis-2,3-dihydrobiphenyl-2,3-diol dehydrogenase: hcaB.
- Acetate <=> Acetyl-CoA. ATP + Acetate + CoA <=> AMP + Diphosphate + Acetyl-CoA (R00235, EC 6.2.1.1). Catalysed by acetyl-CoA synthetase: acs (NF557_01740), NF557_05075, NF557_13130.
- Formate + Tetrahydrofolate <=> 10-Formyltetrahydrofolate. Tetrahydrofolate + Formate + ATP <=> ADP + Orthophosphate + 10-Formyltetrahydrofolate (R00943, EC 6.3.4.3). Catalysed by formate--tetrahydrofolate ligase: NF557_14615.
- 10-Formyltetrahydrofolate <=> 5,10-Methenyltetrahydrofolate. 5,10-Methenyltetrahydrofolate + H2O <=> 10-Formyltetrahydrofolate + H+ (R01655, EC 3.5.4.9). Catalysed by methylenetetrahydrofolate dehydrogenase (NADP+) / methenyltetrahydrofolate cyclohydrolase: NF557_04575.
- 5,10-Methenyltetrahydrofolate <=> 5,10-Methylenetetrahydrofolate. 5,10-Methylenetetrahydrofolate + NADP+ <=> 5,10-Methenyltetrahydrofolate + NADPH (R01220, EC 1.5.1.5). Catalysed by methylenetetrahydrofolate dehydrogenase (NADP+) / methenyltetrahydrofolate cyclohydrolase: NF557_04575.
- Maleic acid <=> Fumarate (R01087, EC 5.2.1.1). Catalysed by maleate isomerase: NF557_06675.
- (2R)-3-Sulfolactate <=> 3-Sulfopyruvate. (2R)-3-Sulfolactate + NAD+ <=> 3-Sulfopyruvate + NADH + H+ (R07136, EC 1.1.1.37). Catalysed by malate dehydrogenase: NF557_04585.
- L-Aspartate <=> 4-Phospho-L-aspartate. ATP + L-Aspartate <=> ADP + 4-Phospho-L-aspartate (R00480, EC 2.7.2.4). Catalysed by aspartate kinase: NF557_12190.
- 4-Phospho-L-aspartate <=> L-Aspartate 4-semialdehyde. L-Aspartate 4-semialdehyde + Orthophosphate + NADP+ <=> 4-Phospho-L-aspartate + NADPH + H+ (R02291, EC 1.2.1.11). Catalysed by aspartate-semialdehyde dehydrogenase: NF557_12195.
- 2-Hydroxy-5-carboxymethylmuconate semialdehyde <=> 5-Carboxymethyl-2-hydroxymuconate. 2-Hydroxy-5-carboxymethylmuconate semialdehyde + NAD+ + H2O <=> 5-Carboxymethyl-2-hydroxymuconate + NADH + H+ (R04418, EC 1.2.1.60). Catalysed by 5-carboxymethyl-2-hydroxymuconic-semialdehyde dehydrogenase: hpaE (NF557_12950).
- L-Ribulose 5-phosphate <=> D-Xylulose 5-phosphate (R05850, EC 5.1.3.4). Catalysed by L-ribulose-5-phosphate 4-epimerase: NF557_12020.
- D-Galacturonate <=> D-Tagaturonate (R01983, EC 5.3.1.12). Catalysed by glucuronate isomerase: uxaC (NF557_15180).
- D-Fructose 6-phosphate <=> D-Fructose 1,6-bisphosphate. ATP + D-Fructose 6-phosphate <=> ADP + D-Fructose 1,6-bisphosphate (R00756, EC 2.7.1.11). Catalysed by ATP-dependent phosphofructokinase / diphosphate-dependent phosphofructokinase: NF557_12440, NF557_16795.
- Ectoine <=> N(alpha)-Acetyl-L-2,4-diaminobutyrate. Ectoine + H2O <=> N(alpha)-Acetyl-L-2,4-diaminobutyrate (R09800, EC 3.5.4.44). Catalysed by ectoine hydrolase: NF557_06670.

The pathway described above: Microbial metabolism in diverse environments - Ornithinimicrobium cryptoxanthini
KEGG pathway ocp01120
Class: Pathway map
